blankName (saracardoso/Metabolic_Models): Protein modification
Organism: Homo sapiens
8 reactions and 205 genes.

1. MAR07624, EC 3.2.2.19
   [protein]-omega-N-(ADP-D-ribosyl)-L-arginine + H2O => [protein]-L-arginine + ADP-ribose  (cytosol)
   Genes: ADPRH Closed in the default model.

2. MAR07622, EC 3.5.3.15
   [protein]-L-arginine + H2O => [protein]-L-citrulline + NH4+  (cytosol)
   Genes: PADI2 or PADI3 or PADI1 or PADI4 or PADI6 Closed in the default model.

3. MAR09735
   [protein]-L-citrulline + H2O => [protein] + citrulline  (cytosol) Closed in the default model.

4. MAR07282
   [protein] + asparagine => [protein]-L-asparagine + H2O  (cytosol)

5. MAR07621
   [protein] + arginine => [protein]-L-arginine + H2O  (cytosol) Closed in the default model.

6. MAR07626, EC 3.2.2.19
   H2O + N(omega)-(ADP-D-ribosyl)-L-arginine => ADP-ribose + arginine  (cytosol)
   Genes: ADPRH Closed in the default model.

7. MAR07617, EC 2.7.10.1, 2.7.10.2, 2.7.12.1, 2.7.12.2
   [protein]-L-tyrosine + ATP => [protein]-tyrosine-phosphate + ADP + H+  (cytosol)
   Genes: (ERBB2 and EGFR) or (MAP2K2 and MAP2K1) or (PTK2B and EPHA1 and LCK) or (FLT4 and KDR) or FGR or MATK or DYRK4 or BTK or FYN or CLK1 or INSRR or MUSK or MAP2K3 or EPHA3 or ROS1 or STYK1 or TNK2 or LTK or ERBB3 or MAP2K4 or TIE1 or FGFR2 or FGFR3 or TESK2 or EPHA8 or TXK or MAP2K7 or FGFR1 or EPHA6 or TYRO3 or JAK2 or ABL1 or PTK6 or HCK or BMX or FLT1 or CSK or DYRK1B or TYK2 or JAK3 or MET or EPHB6 or TESK1 or MAP2K6 or FRK or PTK7 or TTK or CLK4 or ITK or PDGFRB or ZAP70 or EPHA4 or TEK or FLT3 or SRMS or DYRK2 or EPHB2 or PDGFRA or EPHA7 or TEC or BLK or MAP2K5 or IGF1R or NTRK3 or LMTK3 or EPHA2 or ABL2 or DYRK3 or EPHA5 or NTRK2 or FER or MERTK or EPHB1 or KIT or DYRK1A or FGFR4 or JAK1 or DDR2 or RYK or MST1R or LMTK2 or SYK or RET or AXL or SPRYD3 or PBK or ROR2 or PTK2 or ALK or INSR or PEAK1 or TNK1 or YES1 or CLK2 or ERBB4 or CLK3 or FES or CSF1R or EPHB3 or EPHA10 or ROR1 or EPHB4 or SRC or NTRK1 or DDR1 or INSL3 or LYN or PRAG1 Closed in the default model.

8. MAR07618, EC 3.1.3.48
   [protein]-tyrosine-phosphate + H2O => [protein]-L-tyrosine + Pi  (cytosol)
   Genes: PTPRN or PTPRU or EYA2 or PTPN3 or PTPN21 or PTPN18 or PTPN23 or CDC14A or DUSP13B or PTPRH or PTPRC or CDC14B or DUSP12 or SSH1 or PTPN4 or MTMR3 or CDKN3 or CDC25B or EYA1 or PTPRS or PTPRZ1 or DUSP3 or PTPMT1 or PTPN5 or DUSP16 or PTPN6 or PTP4A1 or EYA4 or EPM2A or DUSP22 or DNAJC6 or DUSP1 or DUSP4 or PTPRB or PTPN12 or STYXL1 or DUSP9 or PTPRE or PTPRA or DUSP26 or PTPN22 or DUSP5 or DUSP6 or SSH2 or PTPRF or DUSP10 or ACP1 or PTPN7 or DUSP11 or PTPRG or PTPRJ or DUSP15 or PTPRO or PTPN14 or PTPRK or PTPRR or PTPRD or PTPRN2 or DUSP2 or PTPDC1 or EYA3 or CDC25C or DUSP23 or DUSP19 or PTPN13 or CDC25A or DUSP7 or DUSP18 or PTPN9 or FRMPD2 or SSH3 or PTPRM or PTPN2 or PTPN11 or PTP4A2 or PTP4A3 or DUSP8 or DUSP28 or DUSP29 or DUSP21 or PTPRT or PTPN1 or STYXL2 or CHMP4A or TPTE or DUSP14 Closed in the default model.